One subsystem of metaCyc (sthiele/pyasp), a genome-scale metabolic model of an organism or community that the file does not name: 5 reactions.
The model file names no subsystems; reactions are grouped by the subsystem or pathway that their identifiers have in BiGG, VMH, KEGG or MetaCyc, so a group may be only a fragment of its pathway.

- H+: H + 2-oxoglutarate: C5H4O5 + NADH: C21H27N7O14P2 ⇌ (R)-2-hydroxyglutarate: C5H6O5 + NAD+: C21H26N7O14P2 in the CCO-CYTOSOL. KETOGLUTREDUCT-RXN, no gene assigned.
- (R)-2-hydroxyglutarate: C5H6O5 + acetyl-CoA: C23H34N7O17P3S ⇌ (R)-2-hydroxyglutaryl-CoA: C26H37N7O20P3S + acetate: C2H3O2 in the CCO-CYTOSOL. (E)-Glutaconate CoA-transferase, no gene assigned.
- butyryl-CoA: C25H38N7O17P3S + acetate: C2H3O2 ⇌ butyrate: C4H7O2 + acetyl-CoA: C23H34N7O17P3S in the CCO-CYTOSOL. Butanoyl-CoA:acetate CoA-transferase, no gene assigned.
- H+: H + phosphate: HO4P + acetyl-CoA: C23H34N7O17P3S + ADP: C10H12N5O10P2 ⇌ coenzyme A: C21H32N7O16P3S + acetate: C2H3O2 + ATP: C10H13N5O13P3 in the CCO-CYTOSOL. Acetate:CoA ligase (ADP-forming), no gene assigned.
- (R)-2-hydroxyglutaryl-CoA: C26H37N7O20P3S ⇌ H2O: H2O + glutaconyl-CoA: C26H35N7O19P3S in the CCO-CYTOSOL. rxn02768, no gene assigned.

Subsystem: L-glutamate degradation V (via hydroxyglutarate)